ecModel_batch (SysBioChalmers/EnzymeConstrained_humanModels): Transport reactions (part 8 of 15)
Organism: Homo sapiens
3590 reactions and 330 genes.

- H+ [Golgi apparatus] -> H+ [cytosol]. (reversible), no gene assigned.
- cholate -> pmet_HMR_1665 in the peroxisome. (arm), encoded by SLC27A5 or SLC27A2.
- 0.00017815 prot_Q9Y2P5 [extracellular] + pmet_HMR_1665 [peroxisome] -> cholate [cytosol]. (No1), encoded by SLC27A5.
- 0.00023148 prot_O14975 [extracellular] + pmet_HMR_1665 [peroxisome] -> cholate [cytosol]. (No2), encoded by SLC27A2.
- cholate -> pmet_HMR_1666 in the mitochondria. (arm), encoded by SLC27A5 or SLC27A2.
- 0.00017815 prot_Q9Y2P5 [extracellular] + pmet_HMR_1666 [mitochondria] -> cholate [cytosol]. (No1), encoded by SLC27A5.
- 0.00023148 prot_O14975 [extracellular] + pmet_HMR_1666 [mitochondria] -> cholate [cytosol]. (No2), encoded by SLC27A2.
- NADH [mitochondria] + NADP+ [mitochondria] + H+ [inner mitochondria] + 3.4e-06 prot_Q13423 [extracellular] -> H+ [mitochondria] + NAD+ [mitochondria] + NADPH [mitochondria]. (No1), encoded by NNT.
- VLDL -> pmet_HMR_0006 in the extracellular. (arm), encoded by MGLL or ABHD12 or SDC1 or HSPG2 or ABHD6 or LPL or GPIHBP1.
- 0.00024582 prot_Q99685 + pmet_HMR_0006 -> 10385 TAG-VLDL pool + VLDL remnant in the extracellular. (No1), encoded by MGLL.
- H2O + TAG-VLDL pool + 5.7636e-07 prot_P06858 -> 1,2-diacylglycerol-VLDL pool + fatty acid-VLDL pool in the extracellular. (No1), encoded by LPL.
- 1,2-diacylglycerol-VLDL pool + H2O + 5.7636e-07 prot_P06858 -> 1-acylglycerol-VLDL pool + fatty acid-VLDL pool in the extracellular. (No1), encoded by LPL.
- 1-acylglycerol-VLDL pool [extracellular] -> 1-acylglycerol-VLDL pool [cytosol]. HMR_0009, no gene assigned.
- VLDL remnant [extracellular] -> VLDL remnant [lysosome]. HMR_5241, encoded by LDLR.
- 0.00024582 prot_Q8N2K0 + pmet_HMR_0006 -> 10385 TAG-VLDL pool + VLDL remnant in the extracellular. (No2), encoded by ABHD12.
- 0.00024582 prot_P18827 + pmet_HMR_0006 -> 10385 TAG-VLDL pool + VLDL remnant in the extracellular. (No3), encoded by SDC1.
- 0.00024582 prot_P98160 + pmet_HMR_0006 -> 10385 TAG-VLDL pool + VLDL remnant in the extracellular. (No4), encoded by HSPG2.
- 0.00024582 prot_Q9BV23 + pmet_HMR_0006 -> 10385 TAG-VLDL pool + VLDL remnant in the extracellular. (No5), encoded by ABHD6.
- 5.7636e-07 prot_P06858 + pmet_HMR_0006 -> 10385 TAG-VLDL pool + VLDL remnant in the extracellular. (No6), encoded by LPL.
- 0.00024582 prot_Q8IV16 + pmet_HMR_0006 -> 10385 TAG-VLDL pool + VLDL remnant in the extracellular. (No7), encoded by GPIHBP1.
- FAD -> pmet_HMR_6512 in the cytosol. (arm), encoded by MTREX or PHPT1 or MTMR1 or TRNT1 or MTMR2 or SGPP1 or MTMR6 or PLPP2 or PLPP3 or SGPP2.
- pmet_HMR_6512 [cytosol] + 1.2513e-05 prot_P42285 [extracellular] -> FAD [extracellular]. (No1), encoded by MTREX.
- 1.5432e-05 prot_Q9NRX4 [extracellular] + pmet_HMR_6512 [cytosol] -> FAD [extracellular]. (No2), encoded by PHPT1.
- 2.8607e-07 prot_Q13613 [extracellular] + pmet_HMR_6512 [cytosol] -> FAD [extracellular]. (No3), encoded by MTMR1.
- pmet_HMR_6512 [cytosol] + 0.0030864 prot_Q96Q11 [extracellular] -> FAD [extracellular]. (No4), encoded by TRNT1.
- 2.8607e-07 prot_Q13614 [extracellular] + pmet_HMR_6512 [cytosol] -> FAD [extracellular]. (No5), encoded by MTMR2.
- 2.8607e-07 prot_Q9BX95 [extracellular] + pmet_HMR_6512 [cytosol] -> FAD [extracellular]. (No6), encoded by SGPP1.
- 2.8607e-07 prot_Q9Y217 [extracellular] + pmet_HMR_6512 [cytosol] -> FAD [extracellular]. (No7), encoded by MTMR6.
- 7.8468e-07 prot_O43688 [extracellular] + pmet_HMR_6512 [cytosol] -> FAD [extracellular]. (No8), encoded by PLPP2.
- 7.8468e-07 prot_O14495 [extracellular] + pmet_HMR_6512 [cytosol] -> FAD [extracellular]. (No9), encoded by PLPP3.
- 2.8607e-07 prot_Q8IWX5 [extracellular] + pmet_HMR_6512 [cytosol] -> FAD [extracellular]. (No10), encoded by SGPP2.
- GDP [cytosol] + GTP [mitochondria] + 5.2411e-06 prot_P47895 [extracellular] -> GDP [mitochondria] + GTP [cytosol]. (No1), encoded by ALDH1A3.
- cob(II)alamin [cytosol] + 1.1574e-06 prot_Q8IVH4 [extracellular] -> cob(II)alamin [mitochondria]. (No1), encoded by ENSG00000151611.
- ADP [cytosol] + ATP [peroxisome] -> pmet_HMR_4908 [cytosol]. (arm), encoded by NME1-NME2 or NME3 or NME4 or NME7 or AK9 or NME6 or NME1 or NME2.
- 1.0522e-06 prot_Q13232 [extracellular] + pmet_HMR_4908 [cytosol] -> ADP [peroxisome] + ATP [cytosol]. (No1), encoded by NME3.
- 1.0522e-06 prot_O00746 [extracellular] + pmet_HMR_4908 [cytosol] -> ADP [peroxisome] + ATP [cytosol]. (No2), encoded by NME4.
- 1.0522e-06 prot_Q9Y5B8 [extracellular] + pmet_HMR_4908 [cytosol] -> ADP [peroxisome] + ATP [cytosol]. (No3), encoded by NME7.
- 1.0522e-06 prot_Q5TCS8 [extracellular] + pmet_HMR_4908 [cytosol] -> ADP [peroxisome] + ATP [cytosol]. (No4), encoded by AK9.
- 1.0522e-06 prot_O75414 [extracellular] + pmet_HMR_4908 [cytosol] -> ADP [peroxisome] + ATP [cytosol]. (No5), encoded by NME6.
- 1.0522e-06 prot_P15531 [extracellular] + pmet_HMR_4908 [cytosol] -> ADP [peroxisome] + ATP [cytosol]. (No6), encoded by NME1.
- 1.0522e-06 prot_P22392 [extracellular] + pmet_HMR_4908 [cytosol] -> ADP [peroxisome] + ATP [cytosol]. (No7), encoded by NME2.
- ADP [lysosome] + ATP [cytosol] -> pmet_HMR_4907 [lysosome]. (arm), encoded by NME1-NME2 or NME3 or NME4 or NME7 or AK9 or NME6 or NME1 or NME2.
- 1.0522e-06 prot_Q13232 [extracellular] + pmet_HMR_4907 [lysosome] -> ADP [cytosol] + ATP [lysosome]. (No1), encoded by NME3.
- 1.0522e-06 prot_O00746 [extracellular] + pmet_HMR_4907 [lysosome] -> ADP [cytosol] + ATP [lysosome]. (No2), encoded by NME4.
- 1.0522e-06 prot_Q9Y5B8 [extracellular] + pmet_HMR_4907 [lysosome] -> ADP [cytosol] + ATP [lysosome]. (No3), encoded by NME7.
- 1.0522e-06 prot_Q5TCS8 [extracellular] + pmet_HMR_4907 [lysosome] -> ADP [cytosol] + ATP [lysosome]. (No4), encoded by AK9.
- 1.0522e-06 prot_O75414 [extracellular] + pmet_HMR_4907 [lysosome] -> ADP [cytosol] + ATP [lysosome]. (No5), encoded by NME6.
- 1.0522e-06 prot_P15531 [extracellular] + pmet_HMR_4907 [lysosome] -> ADP [cytosol] + ATP [lysosome]. (No6), encoded by NME1.
- 1.0522e-06 prot_P22392 [extracellular] + pmet_HMR_4907 [lysosome] -> ADP [cytosol] + ATP [lysosome]. (No7), encoded by NME2.
- ADP [endoplasmic reticulum] + ATP [cytosol] -> pmet_HMR_4906 [endoplasmic reticulum]. (arm), encoded by NME1-NME2 or NME3 or NME4 or NME7 or AK9 or NME6 or NME1 or NME2.
- 1.0522e-06 prot_Q13232 [extracellular] + pmet_HMR_4906 [endoplasmic reticulum] -> ADP [cytosol] + ATP [endoplasmic reticulum]. (No1), encoded by NME3.
- 1.0522e-06 prot_O00746 [extracellular] + pmet_HMR_4906 [endoplasmic reticulum] -> ADP [cytosol] + ATP [endoplasmic reticulum]. (No2), encoded by NME4.
- 1.0522e-06 prot_Q9Y5B8 [extracellular] + pmet_HMR_4906 [endoplasmic reticulum] -> ADP [cytosol] + ATP [endoplasmic reticulum]. (No3), encoded by NME7.
- 1.0522e-06 prot_Q5TCS8 [extracellular] + pmet_HMR_4906 [endoplasmic reticulum] -> ADP [cytosol] + ATP [endoplasmic reticulum]. (No4), encoded by AK9.
- 1.0522e-06 prot_O75414 [extracellular] + pmet_HMR_4906 [endoplasmic reticulum] -> ADP [cytosol] + ATP [endoplasmic reticulum]. (No5), encoded by NME6.
- 1.0522e-06 prot_P15531 [extracellular] + pmet_HMR_4906 [endoplasmic reticulum] -> ADP [cytosol] + ATP [endoplasmic reticulum]. (No6), encoded by NME1.
- 1.0522e-06 prot_P22392 [extracellular] + pmet_HMR_4906 [endoplasmic reticulum] -> ADP [cytosol] + ATP [endoplasmic reticulum]. (No7), encoded by NME2.
- ATP + H2O -> pmet_ATPasel in the cytosol. V-Type ATPase, H+ Transporting, Lysosomal (arm), encoded by ((ATP6V0A1 and ATP6V0E1 and ATP6V0B and ATP6V0D1 and ATP6V0C) or (TCIRG1 and ATP6V0E1 and ATP6V0B and ATP6V0D1 and ATP6V0C) or (ATP6V0E1 and ATP6V0B and ATP6V0D1 and ATP6V0A2 and ATP6V0C)) and ((ATP6V1H and ATP6V1D and ATP6V1A and ATP6V1F and ATP6V1G1 and ATP6V1C2 and ATP6V1B2 and ATP6V1E2) or (ATP6V1H and ATP6V1D and ATP6V1A and ATP6V1F and ATP6V1E1 and ATP6V1G1 and ATP6V1B2 and ATP6V1C1) or (ATP6V1H and ATP6V1D and ATP6V1A and ATP6V1F and ATP6V1B2 and ATP6V1C1 and ATP6V1G2 and ATP6V1E2) or (ATP6V1H and ATP6V1D and ATP6V1A and ATP6V1F and ATP6V1C2 and ATP6V1B2 and ATP6V1G2 and ATP6V1E2) or (ATP6V1H and ATP6V1D and ATP6V1A and ATP6V1F and ATP6V1E1 and ATP6V1B2 and ATP6V1C1 and ATP6V1G2) or (ATP6V1H and ATP6V1D and ATP6V1A and ATP6V1F and ATP6V1E1 and ATP6V1C2 and ATP6V1B2 and ATP6V1G2) or (ATP6V1H and ATP6V1D and ATP6V1A and ATP6V1F and ATP6V1E1 and ATP6V1G1 and ATP6V1C2 and ATP6V1B2) or (ATP6V1H and ATP6V1D and ATP6V1A and ATP6V1F and ATP6V1G1 and ATP6V1B2 and ATP6V1C1 and ATP6V1E2)).
- pmet_ATPasel [cytosol] + 7.1225e-07 prot_O15342 [extracellular] + 7.1225e-07 prot_P27449 [extracellular] + 7.1225e-07 prot_P61421 [extracellular] + 7.1225e-07 prot_Q93050 [extracellular] + 7.1225e-07 prot_Q99437 [extracellular] -> ADP [cytosol] + H+ [lysosome] + Pi [cytosol]. V-Type ATPase, H+ Transporting, Lysosomal (No1), encoded by ATP6V0A1 and ATP6V0E1 and ATP6V0B and ATP6V0D1 and ATP6V0C.
- pmet_ATPasel [cytosol] + 7.1225e-07 prot_O15342 [extracellular] + 7.1225e-07 prot_P27449 [extracellular] + 7.1225e-07 prot_P61421 [extracellular] + 7.1225e-07 prot_Q99437 [extracellular] + 7.1225e-07 prot_Q13488 [extracellular] -> ADP [cytosol] + H+ [lysosome] + Pi [cytosol]. V-Type ATPase, H+ Transporting, Lysosomal (No2), encoded by TCIRG1 and ATP6V0E1 and ATP6V0B and ATP6V0D1 and ATP6V0C.
- pmet_ATPasel [cytosol] + 7.1225e-07 prot_O15342 [extracellular] + 7.1225e-07 prot_P27449 [extracellular] + 7.1225e-07 prot_P61421 [extracellular] + 7.1225e-07 prot_Q99437 [extracellular] + 7.1225e-07 prot_O75348 [extracellular] + 7.1225e-07 prot_P21281 [extracellular] + 7.1225e-07 prot_P38606 [extracellular] + 7.1225e-07 prot_Q16864 [extracellular] + 7.1225e-07 prot_Q8NEY4 [extracellular] + 7.1225e-07 prot_Q96A05 [extracellular] + 7.1225e-07 prot_Q9UI12 [extracellular] + 7.1225e-07 prot_Q9Y487 [extracellular] + 7.1225e-07 prot_Q9Y5K8 [extracellular] -> ADP [cytosol] + H+ [lysosome] + Pi [cytosol]. V-Type ATPase, H+ Transporting, Lysosomal (No3), encoded by ATP6V0E1 and ATP6V0B and ATP6V0D1 and ATP6V0A2 and ATP6V0C and ATP6V1H and ATP6V1D and ATP6V1A and ATP6V1F and ATP6V1G1 and ATP6V1C2 and ATP6V1B2 and ATP6V1E2.
- pmet_ATPasel [cytosol] + 7.1225e-07 prot_O75348 [extracellular] + 7.1225e-07 prot_P21281 [extracellular] + 7.1225e-07 prot_P38606 [extracellular] + 7.1225e-07 prot_Q16864 [extracellular] + 7.1225e-07 prot_Q9UI12 [extracellular] + 7.1225e-07 prot_Q9Y5K8 [extracellular] + 7.1225e-07 prot_P21283 [extracellular] + 7.1225e-07 prot_P36543 [extracellular] -> ADP [cytosol] + H+ [lysosome] + Pi [cytosol]. V-Type ATPase, H+ Transporting, Lysosomal (No4), encoded by ATP6V1H and ATP6V1D and ATP6V1A and ATP6V1F and ATP6V1E1 and ATP6V1G1 and ATP6V1B2 and ATP6V1C1.
- pmet_ATPasel [cytosol] + 7.1225e-07 prot_P21281 [extracellular] + 7.1225e-07 prot_P38606 [extracellular] + 7.1225e-07 prot_Q16864 [extracellular] + 7.1225e-07 prot_Q96A05 [extracellular] + 7.1225e-07 prot_Q9UI12 [extracellular] + 7.1225e-07 prot_Q9Y5K8 [extracellular] + 7.1225e-07 prot_P21283 [extracellular] + 7.1225e-07 prot_O95670 [extracellular] -> ADP [cytosol] + H+ [lysosome] + Pi [cytosol]. V-Type ATPase, H+ Transporting, Lysosomal (No5), encoded by ATP6V1H and ATP6V1D and ATP6V1A and ATP6V1F and ATP6V1B2 and ATP6V1C1 and ATP6V1G2 and ATP6V1E2.
- pmet_ATPasel [cytosol] + 7.1225e-07 prot_P21281 [extracellular] + 7.1225e-07 prot_P38606 [extracellular] + 7.1225e-07 prot_Q16864 [extracellular] + 7.1225e-07 prot_Q8NEY4 [extracellular] + 7.1225e-07 prot_Q96A05 [extracellular] + 7.1225e-07 prot_Q9UI12 [extracellular] + 7.1225e-07 prot_Q9Y5K8 [extracellular] + 7.1225e-07 prot_O95670 [extracellular] -> ADP [cytosol] + H+ [lysosome] + Pi [cytosol]. V-Type ATPase, H+ Transporting, Lysosomal (No6), encoded by ATP6V1H and ATP6V1D and ATP6V1A and ATP6V1F and ATP6V1C2 and ATP6V1B2 and ATP6V1G2 and ATP6V1E2.
- pmet_ATPasel [cytosol] + 7.1225e-07 prot_P21281 [extracellular] + 7.1225e-07 prot_P38606 [extracellular] + 7.1225e-07 prot_Q16864 [extracellular] + 7.1225e-07 prot_Q9UI12 [extracellular] + 7.1225e-07 prot_Q9Y5K8 [extracellular] + 7.1225e-07 prot_P21283 [extracellular] + 7.1225e-07 prot_P36543 [extracellular] + 7.1225e-07 prot_O95670 [extracellular] -> ADP [cytosol] + H+ [lysosome] + Pi [cytosol]. V-Type ATPase, H+ Transporting, Lysosomal (No7), encoded by ATP6V1H and ATP6V1D and ATP6V1A and ATP6V1F and ATP6V1E1 and ATP6V1B2 and ATP6V1C1 and ATP6V1G2.
- pmet_ATPasel [cytosol] + 7.1225e-07 prot_P21281 [extracellular] + 7.1225e-07 prot_P38606 [extracellular] + 7.1225e-07 prot_Q16864 [extracellular] + 7.1225e-07 prot_Q8NEY4 [extracellular] + 7.1225e-07 prot_Q9UI12 [extracellular] + 7.1225e-07 prot_Q9Y5K8 [extracellular] + 7.1225e-07 prot_P36543 [extracellular] + 7.1225e-07 prot_O95670 [extracellular] -> ADP [cytosol] + H+ [lysosome] + Pi [cytosol]. V-Type ATPase, H+ Transporting, Lysosomal (No8), encoded by ATP6V1H and ATP6V1D and ATP6V1A and ATP6V1F and ATP6V1E1 and ATP6V1C2 and ATP6V1B2 and ATP6V1G2.
- pmet_ATPasel [cytosol] + 7.1225e-07 prot_O75348 [extracellular] + 7.1225e-07 prot_P21281 [extracellular] + 7.1225e-07 prot_P38606 [extracellular] + 7.1225e-07 prot_Q16864 [extracellular] + 7.1225e-07 prot_Q8NEY4 [extracellular] + 7.1225e-07 prot_Q9UI12 [extracellular] + 7.1225e-07 prot_Q9Y5K8 [extracellular] + 7.1225e-07 prot_P36543 [extracellular] -> ADP [cytosol] + H+ [lysosome] + Pi [cytosol]. V-Type ATPase, H+ Transporting, Lysosomal (No9), encoded by ATP6V1H and ATP6V1D and ATP6V1A and ATP6V1F and ATP6V1E1 and ATP6V1G1 and ATP6V1C2 and ATP6V1B2.
- pmet_ATPasel [cytosol] + 7.1225e-07 prot_O75348 [extracellular] + 7.1225e-07 prot_P21281 [extracellular] + 7.1225e-07 prot_P38606 [extracellular] + 7.1225e-07 prot_Q16864 [extracellular] + 7.1225e-07 prot_Q96A05 [extracellular] + 7.1225e-07 prot_Q9UI12 [extracellular] + 7.1225e-07 prot_Q9Y5K8 [extracellular] + 7.1225e-07 prot_P21283 [extracellular] -> ADP [cytosol] + H+ [lysosome] + Pi [cytosol]. V-Type ATPase, H+ Transporting, Lysosomal (No10), encoded by ATP6V1H and ATP6V1D and ATP6V1A and ATP6V1F and ATP6V1G1 and ATP6V1B2 and ATP6V1C1 and ATP6V1E2.
- ATP [cytosol] + H2O [cytosol] + K+ [extracellular] + Na+ [cytosol] -> pmet_NaKt [cytosol]. Na+/K+ Exchanging ATPase (arm), encoded by (ATP1B1 and ATP1A1) or (ATP1B3 and ATP1A1).
- pmet_NaKt [cytosol] + 9.2593e-05 prot_P05023 [extracellular] + 9.2593e-05 prot_P05026 [extracellular] -> ADP [cytosol] + H+ [cytosol] + K+ [cytosol] + Na+ [extracellular] + Pi [cytosol]. Na+/K+ Exchanging ATPase (No1), encoded by ATP1B1 and ATP1A1.
- pmet_NaKt [cytosol] + 9.2593e-05 prot_P05023 [extracellular] + 9.2593e-05 prot_P54709 [extracellular] -> ADP [cytosol] + H+ [cytosol] + K+ [cytosol] + Na+ [extracellular] + Pi [cytosol]. Na+/K+ Exchanging ATPase (No2), encoded by ATP1B3 and ATP1A1.
- ATP [cytosol] + H2O [cytosol] + PC-LD pool [mitochondria] + 2.1786e-06 prot_O60312 [extracellular] -> ADP [cytosol] + H+ [cytosol] + PC-LD pool [cytosol] + Pi [cytosol]. Phosphatidylcholine Flippase (No1), encoded by ATP10A.
- PC-LD pool [cytosol] -> PC-LD pool [Golgi apparatus]. HMR_0734, no gene assigned.
- PC-LD pool [Golgi apparatus] -> PC-LD pool [cytosol]. (reversible), no gene assigned.
- PC-LD pool [cytosol] -> PC-LD pool [endoplasmic reticulum]. HMR_0461, encoded by PCTP.
- PC-LD pool [endoplasmic reticulum] -> PC-LD pool [cytosol]. (reversible), encoded by PCTP.
- PC-LD pool [cytosol] -> PC-LD pool [nucleus]. Phosphatidylcholine Scramblase, no gene assigned.
- PC-LD pool [nucleus] -> PC-LD pool [cytosol]. Phosphatidylcholine Scramblase (reversible), no gene assigned.
- ATP [cytosol] + H2O [cytosol] + PE-LD pool [extracellular] -> pmet_PEFLIP [cytosol]. Phosphatidylethanolamine Flippase (arm), encoded by ATP8A1 or ATP10A.
- pmet_PEFLIP [cytosol] + 2.1786e-06 prot_Q9Y2Q0 [extracellular] -> ADP [cytosol] + H+ [cytosol] + PE-LD pool [cytosol] + Pi [cytosol]. Phosphatidylethanolamine Flippase (No1), encoded by ATP8A1.
- ATP + H2O + PE-LD pool -> pmet_PEFLIPm in the cytosol. Phosphatidylethanolamine Flippase (arm), encoded by ATP8A1 or ATP10A.
- 2.1786e-06 prot_Q9Y2Q0 [extracellular] + pmet_PEFLIPm [cytosol] -> ADP [cytosol] + H+ [cytosol] + PE-LD pool [mitochondria] + Pi [cytosol]. Phosphatidylethanolamine Flippase (No1), encoded by ATP8A1.
- 2.1786e-06 prot_O60312 [extracellular] + pmet_PEFLIPm [cytosol] -> ADP [cytosol] + H+ [cytosol] + PE-LD pool [mitochondria] + Pi [cytosol]. Phosphatidylethanolamine Flippase (No2), encoded by ATP10A.
- 2.1786e-06 prot_O60312 [extracellular] + pmet_PEFLIP [cytosol] -> ADP [cytosol] + H+ [cytosol] + PE-LD pool [cytosol] + Pi [cytosol]. Phosphatidylethanolamine Flippase (No2), encoded by ATP10A.
- ATP [cytosol] + H2O [cytosol] + PS-LD pool [extracellular] -> pmet_PSFLIP [cytosol]. Phosphatidylserine Flippase (arm), encoded by ATP8A1 or ATP10A.
- 2.1786e-06 prot_Q9Y2Q0 [extracellular] + pmet_PSFLIP [cytosol] -> ADP [cytosol] + H+ [cytosol] + Pi [cytosol] + PS-LD pool [cytosol]. Phosphatidylserine Flippase (No1), encoded by ATP8A1.
- ATP + H2O + PS-LD pool -> pmet_PSFLIPm in the cytosol. Phosphatidylserine Flippase (arm), encoded by ATP8A1 or ATP10A.
- 2.1786e-06 prot_Q9Y2Q0 [extracellular] + pmet_PSFLIPm [cytosol] -> ADP [cytosol] + H+ [cytosol] + Pi [cytosol] + PS-LD pool [mitochondria]. Phosphatidylserine Flippase (No1), encoded by ATP8A1.
- 2.1786e-06 prot_O60312 [extracellular] + pmet_PSFLIPm [cytosol] -> ADP [cytosol] + H+ [cytosol] + Pi [cytosol] + PS-LD pool [mitochondria]. Phosphatidylserine Flippase (No2), encoded by ATP10A.
- 2.1786e-06 prot_O60312 [extracellular] + pmet_PSFLIP [cytosol] -> ADP [cytosol] + H+ [cytosol] + Pi [cytosol] + PS-LD pool [cytosol]. Phosphatidylserine Flippase (No2), encoded by ATP10A.
- H2O + FMN + 1.0767e-06 prot_P24666 -> Pi + riboflavin in the extracellular. Acid Phosphatase (FMN), Extracellular (No1), encoded by ACP1.
- riboflavin [extracellular] -> riboflavin [cytosol]. (reversible), no gene assigned.
- riboflavin [cytosol] -> riboflavin [extracellular]. HMR_6505, no gene assigned.
- ATP [cytosol] + H2O [cytosol] + riboflavin [cytosol] -> ADP [cytosol] + H+ [cytosol] + Pi [cytosol] + riboflavin [extracellular]. Secretion of Riboflavin, encoded by SLC52A2.
- ATP [cytosol] + CoA [cytosol] + R Total 3 Position [extracellular] + 4.6296e-05 prot_Q6P1M0 [extracellular] -> AMP [cytosol] + PPi [cytosol] + R Total 3 Coenzyme A [cytosol]. Uptake of Rtotal3  (No1), encoded by SLC27A4.
- 1-alkyl-2-lysoglycerol-3-phosphocholine + ATP + H2O -> pmet_AK2LGCHOLABCt in the cytosol. 1-Alkyl 2-Acylglycerol 3-Phosphocholine Transport (arm), encoded by ATP8B2 or ATP10A.
- pmet_AK2LGCHOLABCt [cytosol] + 2.1786e-06 prot_P98198 [extracellular] -> 1-alkyl-2-lysoglycerol-3-phosphocholine [extracellular] + ADP [cytosol] + H+ [cytosol] + Pi [cytosol]. 1-Alkyl 2-Acylglycerol 3-Phosphocholine Transport (No1), encoded by ATP8B2.
- 2.1786e-06 prot_O60312 [extracellular] + pmet_AK2LGCHOLABCt [cytosol] -> 1-alkyl-2-lysoglycerol-3-phosphocholine [extracellular] + ADP [cytosol] + H+ [cytosol] + Pi [cytosol]. 1-Alkyl 2-Acylglycerol 3-Phosphocholine Transport (No2), encoded by ATP10A.
- ATP [cytosol] + H2O [cytosol] + 15(S)-HETrE [extracellular] -> pmet_CE2537ABCt [cytosol]. Transport of 15-Hydroxy- (8Z, 11Z, 13E)-Eicosatrienoate, Active (arm), encoded by SLC27A5 or SLC27A1 or SLC27A2 or SLC27A3 or SLC27A4.
- 0.00017815 prot_Q9Y2P5 [extracellular] + pmet_CE2537ABCt [cytosol] -> 15(S)-HETrE [cytosol] + ADP [cytosol] + H+ [cytosol] + Pi [cytosol]. Transport of 15-Hydroxy- (8Z, 11Z, 13E)-Eicosatrienoate, Active (No1), encoded by SLC27A5.
- 4.6296e-05 prot_Q6PCB7 [extracellular] + pmet_CE2537ABCt [cytosol] -> 15(S)-HETrE [cytosol] + ADP [cytosol] + H+ [cytosol] + Pi [cytosol]. Transport of 15-Hydroxy- (8Z, 11Z, 13E)-Eicosatrienoate, Active (No2), encoded by SLC27A1.
- 0.0095785 prot_O14975 [extracellular] + pmet_CE2537ABCt [cytosol] -> 15(S)-HETrE [cytosol] + ADP [cytosol] + H+ [cytosol] + Pi [cytosol]. Transport of 15-Hydroxy- (8Z, 11Z, 13E)-Eicosatrienoate, Active (No3), encoded by SLC27A2.
- 4.6296e-05 prot_Q5K4L6 [extracellular] + pmet_CE2537ABCt [cytosol] -> 15(S)-HETrE [cytosol] + ADP [cytosol] + H+ [cytosol] + Pi [cytosol]. Transport of 15-Hydroxy- (8Z, 11Z, 13E)-Eicosatrienoate, Active (No4), encoded by SLC27A3.
- 4.6296e-05 prot_Q6P1M0 [extracellular] + pmet_CE2537ABCt [cytosol] -> 15(S)-HETrE [cytosol] + ADP [cytosol] + H+ [cytosol] + Pi [cytosol]. Transport of 15-Hydroxy- (8Z, 11Z, 13E)-Eicosatrienoate, Active (No5), encoded by SLC27A4.
- 2-acetyl-1-alkyl-sn-glycero-3-phosphocholine + ATP + H2O -> pmet_PAFABCt in the cytosol. Transport of 1-Alkyl 2-Acteylglycerol 3-Phosphocholine  (arm), encoded by ATP8B2 or ATP10A.
- 2.1786e-06 prot_P98198 [extracellular] + pmet_PAFABCt [cytosol] -> 2-acetyl-1-alkyl-sn-glycero-3-phosphocholine [extracellular] + ADP [cytosol] + H+ [cytosol] + Pi [cytosol]. Transport of 1-Alkyl 2-Acteylglycerol 3-Phosphocholine  (No1), encoded by ATP8B2.
- 2.1786e-06 prot_O60312 [extracellular] + pmet_PAFABCt [cytosol] -> 2-acetyl-1-alkyl-sn-glycero-3-phosphocholine [extracellular] + ADP [cytosol] + H+ [cytosol] + Pi [cytosol]. Transport of 1-Alkyl 2-Acteylglycerol 3-Phosphocholine  (No2), encoded by ATP10A.
- FAD -> pmet_HMR_6512_REV in the extracellular. (reversible) (arm), encoded by MTREX or PHPT1 or MTMR1 or TRNT1 or MTMR2 or SGPP1 or MTMR6 or PLPP2 or PLPP3 or SGPP2.
- 1.2513e-05 prot_P42285 [extracellular] + pmet_HMR_6512_REV [extracellular] -> FAD [cytosol]. (reversible) (No1), encoded by MTREX.
- 1.5432e-05 prot_Q9NRX4 [extracellular] + pmet_HMR_6512_REV [extracellular] -> FAD [cytosol]. (reversible) (No2), encoded by PHPT1.
- 2.8607e-07 prot_Q13613 [extracellular] + pmet_HMR_6512_REV [extracellular] -> FAD [cytosol]. (reversible) (No3), encoded by MTMR1.
- 0.0030864 prot_Q96Q11 [extracellular] + pmet_HMR_6512_REV [extracellular] -> FAD [cytosol]. (reversible) (No4), encoded by TRNT1.
- 2.8607e-07 prot_Q13614 [extracellular] + pmet_HMR_6512_REV [extracellular] -> FAD [cytosol]. (reversible) (No5), encoded by MTMR2.
- 2.8607e-07 prot_Q9BX95 [extracellular] + pmet_HMR_6512_REV [extracellular] -> FAD [cytosol]. (reversible) (No6), encoded by SGPP1.
- 2.8607e-07 prot_Q9Y217 [extracellular] + pmet_HMR_6512_REV [extracellular] -> FAD [cytosol]. (reversible) (No7), encoded by MTMR6.
- 7.8468e-07 prot_O43688 [extracellular] + pmet_HMR_6512_REV [extracellular] -> FAD [cytosol]. (reversible) (No8), encoded by PLPP2.
- 7.8468e-07 prot_O14495 [extracellular] + pmet_HMR_6512_REV [extracellular] -> FAD [cytosol]. (reversible) (No9), encoded by PLPP3.
- 2.8607e-07 prot_Q8IWX5 [extracellular] + pmet_HMR_6512_REV [extracellular] -> FAD [cytosol]. (reversible) (No10), encoded by SGPP2.
- GDP [mitochondria] + GTP [cytosol] + 5.2411e-06 prot_P47895 [extracellular] -> GDP [cytosol] + GTP [mitochondria]. (reversible) (No1), encoded by ALDH1A3.
- ADP [peroxisome] + ATP [cytosol] -> pmet_HMR_4908_REV [peroxisome]. (reversible) (arm), encoded by NME1-NME2 or NME3 or NME4 or NME7 or AK9 or NME6 or NME1 or NME2.
- 1.0522e-06 prot_Q13232 [extracellular] + pmet_HMR_4908_REV [peroxisome] -> ADP [cytosol] + ATP [peroxisome]. (reversible) (No1), encoded by NME3.
- 1.0522e-06 prot_O00746 [extracellular] + pmet_HMR_4908_REV [peroxisome] -> ADP [cytosol] + ATP [peroxisome]. (reversible) (No2), encoded by NME4.
- 1.0522e-06 prot_Q9Y5B8 [extracellular] + pmet_HMR_4908_REV [peroxisome] -> ADP [cytosol] + ATP [peroxisome]. (reversible) (No3), encoded by NME7.
- 1.0522e-06 prot_Q5TCS8 [extracellular] + pmet_HMR_4908_REV [peroxisome] -> ADP [cytosol] + ATP [peroxisome]. (reversible) (No4), encoded by AK9.
- 1.0522e-06 prot_O75414 [extracellular] + pmet_HMR_4908_REV [peroxisome] -> ADP [cytosol] + ATP [peroxisome]. (reversible) (No5), encoded by NME6.
- 1.0522e-06 prot_P15531 [extracellular] + pmet_HMR_4908_REV [peroxisome] -> ADP [cytosol] + ATP [peroxisome]. (reversible) (No6), encoded by NME1.
- 1.0522e-06 prot_P22392 [extracellular] + pmet_HMR_4908_REV [peroxisome] -> ADP [cytosol] + ATP [peroxisome]. (reversible) (No7), encoded by NME2.
- (4Z,7Z,10Z,13Z,16Z)-docosapentaenoyl-CoA [cytosol] -> (4Z,7Z,10Z,13Z,16Z)-docosapentaenoyl-CoA [peroxisome]. HMR_2412, no gene assigned.
- (4Z,7Z,10Z,13Z,16Z)-docosapentaenoyl-CoA [peroxisome] -> (4Z,7Z,10Z,13Z,16Z)-docosapentaenoyl-CoA [cytosol]. (reversible), no gene assigned.
- 4(R),8-dimethyl-nonanoyl-CoA [cytosol] -> 4(R),8-dimethyl-nonanoyl-CoA [peroxisome]. HMR_3517, no gene assigned.
- 4(R),8-dimethyl-nonanoyl-CoA [peroxisome] -> 4(R),8-dimethyl-nonanoyl-CoA [cytosol]. (reversible), no gene assigned.
- 3alpha,7alpha,12alpha-trihydroxy-5beta-cholestanate [cytosol] + ATP [cytosol] + H2O [cytosol] -> 3alpha,7alpha,12alpha-trihydroxy-5beta-cholestanate [peroxisome] + ADP [cytosol] + Pi [cytosol]. HMR_1622, encoded by ABCD3.
- choloyl-CoA [cytosol] -> choloyl-CoA [peroxisome]. HMR_1656, no gene assigned.
- choloyl-CoA [peroxisome] -> choloyl-CoA [cytosol]. (reversible), no gene assigned.
- choloyl-CoA [cytosol] + H+ [inner mitochondria] -> choloyl-CoA [mitochondria] + H+ [mitochondria]. HMR 7758, encoded by DBI.
- ATP [cytosol] + choloyl-CoA [cytosol] + H2O [cytosol] -> ADP [cytosol] + choloyl-CoA [peroxisome] + H+ [cytosol] + Pi [cytosol]. ATP-Binding Cassette (ABC) Tcdb:3.A.1.203.3, encoded by ABCD1.
- 3alpha,7alpha-dihydroxy-5beta-cholestanate [cytosol] -> 3alpha,7alpha-dihydroxy-5beta-cholestanate [endoplasmic reticulum]. HMR_1695, no gene assigned.
- 3alpha,7alpha-dihydroxy-5beta-cholestanate [endoplasmic reticulum] -> 3alpha,7alpha-dihydroxy-5beta-cholestanate [cytosol]. (reversible), no gene assigned.
- 3alpha,7alpha-dihydroxy-5beta-cholestanate [cytosol] + ATP [cytosol] + H2O [cytosol] -> 3alpha,7alpha-dihydroxy-5beta-cholestanate [peroxisome] + ADP [cytosol] + Pi [cytosol]. HMR_1696, encoded by ABCD3.
- 3alpha,7alpha-dihydroxy-5beta-cholestanate [cytosol] + ATP [cytosol] + H2O [cytosol] -> 3alpha,7alpha-dihydroxy-5beta-cholestanate [peroxisome] + ADP [cytosol] + H+ [cytosol] + Pi [cytosol]. ATP-Binding Cassette (ABC) Tcdb:3.A.1.203.1, encoded by ABCD3.
- 3alpha,7alpha-dihydroxy-5beta-cholestanate -> pmet_HMR_1694 in the cytosol. (arm), encoded by ACAA1 or HADHB or MYO5B or ACAA2.
- 1.8769e-05 prot_P09110 [extracellular] + pmet_HMR_1694 [cytosol] -> 3alpha,7alpha-dihydroxy-5beta-cholestanate [mitochondria]. (No1), encoded by ACAA1.
- 3alpha,7alpha-dihydroxy-5beta-cholestanate -> pmet_HMR_1694_REV in the mitochondria. (reversible) (arm), encoded by ACAA1 or HADHB or MYO5B or ACAA2.
- 1.8769e-05 prot_P09110 [extracellular] + pmet_HMR_1694_REV [mitochondria] -> 3alpha,7alpha-dihydroxy-5beta-cholestanate [cytosol]. (reversible) (No1), encoded by ACAA1.
- 1.8769e-05 prot_P55084 [extracellular] + pmet_HMR_1694_REV [mitochondria] -> 3alpha,7alpha-dihydroxy-5beta-cholestanate [cytosol]. (reversible) (No2), encoded by HADHB.
- 1.8769e-05 prot_Q9ULV0 [extracellular] + pmet_HMR_1694_REV [mitochondria] -> 3alpha,7alpha-dihydroxy-5beta-cholestanate [cytosol]. (reversible) (No3), encoded by MYO5B.
- 1.8769e-05 prot_P42765 [extracellular] + pmet_HMR_1694_REV [mitochondria] -> 3alpha,7alpha-dihydroxy-5beta-cholestanate [cytosol]. (reversible) (No4), encoded by ACAA2.
- 1.8769e-05 prot_P55084 [extracellular] + pmet_HMR_1694 [cytosol] -> 3alpha,7alpha-dihydroxy-5beta-cholestanate [mitochondria]. (No2), encoded by HADHB.
- 1.8769e-05 prot_Q9ULV0 [extracellular] + pmet_HMR_1694 [cytosol] -> 3alpha,7alpha-dihydroxy-5beta-cholestanate [mitochondria]. (No3), encoded by MYO5B.
- 1.8769e-05 prot_P42765 [extracellular] + pmet_HMR_1694 [cytosol] -> 3alpha,7alpha-dihydroxy-5beta-cholestanate [mitochondria]. (No4), encoded by ACAA2.
- ATP [endoplasmic reticulum] + bilirubin-bisglucuronoside [endoplasmic reticulum] + H2O [endoplasmic reticulum] -> ADP [endoplasmic reticulum] + bilirubin-bisglucuronoside [extracellular] + Pi [endoplasmic reticulum]. HMR_1895, encoded by ABCC1.
- bilirubin-bisglucuronoside [extracellular] -> bilirubin-bisglucuronoside [cytosol]. (reversible), encoded by SLC22A10.
- bilirubin-bisglucuronoside [cytosol] -> bilirubin-bisglucuronoside [extracellular]. HMR_6250, encoded by SLC22A10.
- ATP [cytosol] + bilirubin-bisglucuronoside [cytosol] + H2O [cytosol] -> ADP [cytosol] + bilirubin-bisglucuronoside [extracellular] + H+ [cytosol] + Pi [cytosol]. Bilirubin Beta-Diglucuronide Transport Mdr, encoded by ABCC1.
- bilirubin-bisglucuronoside [cytosol] -> bilirubin-bisglucuronoside [endoplasmic reticulum]. Glucuronidated Compound Transport, no gene assigned.
- bilirubin-bisglucuronoside [endoplasmic reticulum] -> bilirubin-bisglucuronoside [cytosol]. Glucuronidated Compound Transport (reversible), no gene assigned.
- ATP [endoplasmic reticulum] + bilirubin-monoglucuronoside [endoplasmic reticulum] + H2O [endoplasmic reticulum] -> ADP [endoplasmic reticulum] + bilirubin-monoglucuronoside [extracellular] + Pi [endoplasmic reticulum]. HMR 1897, encoded by ABCC1.
- guanidine [cytosol] -> guanidine [extracellular]. HMR 9581, encoded by SLC22A1.
- guanidine [extracellular] + H+ [extracellular] -> guanidine [cytosol] + H+ [cytosol]. HMR 9582, encoded by SLC47A1.
- guanidine [extracellular] -> guanidine [cytosol]. (reversible), encoded by SLC22A1.
- metformin [cytosol] -> metformin [extracellular]. HMR 9583, encoded by SLC22A1.
- H+ [extracellular] + metformin [extracellular] -> H+ [cytosol] + metformin [cytosol]. HMR 9584, encoded by SLC47A1.
- metformin [extracellular] -> metformin [cytosol]. (reversible), encoded by SLC22A1.
- glycerol [cytosol] -> glycerol [extracellular]. HMR_0444, encoded by AQP3 or AQP7B.
- glycerol [extracellular] + H2O [extracellular] -> glycerol [cytosol] + H2O [cytosol]. Water And Glycerol Transport by Aqp, encoded by AQP3.
- glycerol [cytosol] -> glycerol [mitochondria]. HMR_0446, no gene assigned.
- glycerol [mitochondria] -> glycerol [cytosol]. (reversible), no gene assigned.
- glycerol [cytosol] + H2O [cytosol] -> glycerol [extracellular] + H2O [extracellular]. Water And Glycerol Transport by Aqp (reversible), encoded by AQP3.
- glycerol [extracellular] -> glycerol [cytosol]. (reversible), encoded by AQP3 or AQP7B.
- glucosylceramide pool [cytosol] -> glucosylceramide pool [extracellular]. HMR 0770, encoded by GLTP.
- glucosylceramide pool [extracellular] -> glucosylceramide pool [cytosol]. (reversible), encoded by GLTP.
- glucosylceramide pool [cytosol] -> glucosylceramide pool [Golgi apparatus]. HMR_8146, encoded by CERT1.
- glucosylceramide pool [Golgi apparatus] -> glucosylceramide pool [cytosol]. (reversible), encoded by CERT1.
- glucosylceramide pool [cytosol] -> glucosylceramide pool [endoplasmic reticulum]. HMR_0768, encoded by CERT1.
- ATP [cytosol] + cholesterol [cytosol] + H2O [cytosol] -> ADP [cytosol] + cholesterol [extracellular] + Pi [cytosol]. HMR_1911, encoded by ABCG1.
- O2- [cytosol] -> O2- [extracellular]. HMR_3959, no gene assigned.
- O2- [extracellular] -> O2- [cytosol]. (reversible), no gene assigned.
- O2- [cytosol] -> O2- [mitochondria]. HMR_8411, no gene assigned.
- O2- [mitochondria] -> O2- [cytosol]. (reversible), no gene assigned.
- O2- [cytosol] -> O2- [peroxisome]. HMR_8414, no gene assigned.
- O2- [peroxisome] -> O2- [cytosol]. (reversible), no gene assigned.
- O2- [cytosol] -> O2- [nucleus]. HMR_8412, no gene assigned.
- O2- [nucleus] -> O2- [cytosol]. (reversible), no gene assigned.
- fructose [cytosol] -> fructose [extracellular]. HMR_4321, encoded by SLC2A11 or SLC2A8 or SLC2A5.
- fructose [extracellular] -> fructose [cytosol]. (reversible), encoded by SLC2A11 or SLC2A8 or SLC2A5.
- adenine [cytosol] -> adenine [extracellular]. HMR_4847, encoded by SLC29A2.
- adenine [extracellular] -> adenine [cytosol]. (reversible), encoded by SLC29A2.
- hypoxanthine [cytosol] -> hypoxanthine [extracellular]. HMR_4848, encoded by SLC29A2.
- hypoxanthine [extracellular] -> hypoxanthine [cytosol]. (reversible), encoded by SLC29A2.
- hypoxanthine [cytosol] -> hypoxanthine [peroxisome]. HMR_8754, no gene assigned.
- galactose [cytosol] -> galactose [extracellular]. HMR_4858, encoded by SLC2A3 or SLC2A1 or SLC2A8.
- galactose [extracellular] -> galactose [cytosol]. (reversible), encoded by SLC2A3 or SLC2A1 or SLC2A8.
- inositol [cytosol] -> inositol [extracellular]. HMR_4861, encoded by SLC2A13.
- inositol [extracellular] + Na+ [extracellular] -> inositol [cytosol] + Na+ [cytosol]. HMR_8911, encoded by SLC5A3.
- inositol [cytosol] -> inositol [endoplasmic reticulum]. HMR_4860, no gene assigned.
- inositol [extracellular] + 2 Na+ [extracellular] -> inositol [cytosol] + 2 Na+ [cytosol]. HMR_8912, encoded by SLC5A3.
- H+ [extracellular] + inositol [extracellular] -> H+ [cytosol] + inositol [cytosol]. HMR_9611, encoded by SLC2A13.
- inositol [extracellular] -> inositol [cytosol]. (reversible), encoded by SLC2A13.
- uracil [cytosol] -> uracil [extracellular]. HMR_4882, encoded by SLC29A2.
- uracil [extracellular] -> uracil [cytosol]. (reversible), encoded by SLC29A2.
- UTP [cytosol] -> UTP [extracellular]. HMR_4947, no gene assigned.
- UTP [extracellular] -> UTP [cytosol]. (reversible), no gene assigned.
- UTP -> pmet_HMR_7796 in the cytosol. (arm), encoded by (NUP160 and NUP133 and NUP37 and NUP98 and NUP107 and NUP43 and NUP85) or NUP50 or NUP188 or NUP93 or NUP88 or NUP155 or NUP153 or NUP214 or NUP210 or NUP42 or NUP54 or NUP58 or RANBP2 or NUP205 or NUP35 or NUP62CL or NUP62 or LENG9.
- pmet_HMR_7796 [cytosol] + 7.0146e-10 prot_P52948 [extracellular] + 7.0146e-10 prot_P57740 [extracellular] + 7.0146e-10 prot_Q12769 [extracellular] + 7.0146e-10 prot_Q8NFH3 [extracellular] + 7.0146e-10 prot_Q8NFH4 [extracellular] + 7.0146e-10 prot_Q8WUM0 [extracellular] + 7.0146e-10 prot_Q9BW27 [extracellular] -> UTP [nucleus]. (No1), encoded by NUP160 and NUP133 and NUP37 and NUP98 and NUP107 and NUP43 and NUP85.
- UTP -> pmet_HMR_7796_REV in the nucleus. (reversible) (arm), encoded by (NUP160 and NUP133 and NUP37 and NUP98 and NUP107 and NUP43 and NUP85) or NUP50 or NUP188 or NUP93 or NUP88 or NUP155 or NUP153 or NUP214 or NUP210 or NUP42 or NUP54 or NUP58 or RANBP2 or NUP205 or NUP35 or NUP62CL or NUP62 or LENG9.
- 7.0146e-10 prot_P52948 [extracellular] + 7.0146e-10 prot_P57740 [extracellular] + 7.0146e-10 prot_Q12769 [extracellular] + 7.0146e-10 prot_Q8NFH3 [extracellular] + 7.0146e-10 prot_Q8NFH4 [extracellular] + 7.0146e-10 prot_Q8WUM0 [extracellular] + 7.0146e-10 prot_Q9BW27 [extracellular] + pmet_HMR_7796_REV [nucleus] -> UTP [cytosol]. (reversible) (No1), encoded by NUP160 and NUP133 and NUP37 and NUP98 and NUP107 and NUP43 and NUP85.
- 7.0146e-10 prot_Q9UKX7 [extracellular] + pmet_HMR_7796_REV [nucleus] -> UTP [cytosol]. (reversible) (No2), encoded by NUP50.
- 7.0146e-10 prot_Q5SRE5 [extracellular] + pmet_HMR_7796_REV [nucleus] -> UTP [cytosol]. (reversible) (No3), encoded by NUP188.
- 7.0146e-10 prot_Q8N1F7 [extracellular] + pmet_HMR_7796_REV [nucleus] -> UTP [cytosol]. (reversible) (No4), encoded by NUP93.
- 7.0146e-10 prot_Q99567 [extracellular] + pmet_HMR_7796_REV [nucleus] -> UTP [cytosol]. (reversible) (No5), encoded by NUP88.
- 7.0146e-10 prot_O75694 [extracellular] + pmet_HMR_7796_REV [nucleus] -> UTP [cytosol]. (reversible) (No6), encoded by NUP155.
- 7.0146e-10 prot_P49790 [extracellular] + pmet_HMR_7796_REV [nucleus] -> UTP [cytosol]. (reversible) (No7), encoded by NUP153.
- 7.0146e-10 prot_P35658 [extracellular] + pmet_HMR_7796_REV [nucleus] -> UTP [cytosol]. (reversible) (No8), encoded by NUP214.
- 7.0146e-10 prot_Q8TEM1 [extracellular] + pmet_HMR_7796_REV [nucleus] -> UTP [cytosol]. (reversible) (No9), encoded by NUP210.
- 7.0146e-10 prot_O15504 [extracellular] + pmet_HMR_7796_REV [nucleus] -> UTP [cytosol]. (reversible) (No10), encoded by NUP42.
- 7.0146e-10 prot_Q7Z3B4 [extracellular] + pmet_HMR_7796_REV [nucleus] -> UTP [cytosol]. (reversible) (No11), encoded by NUP54.
- 7.0146e-10 prot_Q9BVL2 [extracellular] + pmet_HMR_7796_REV [nucleus] -> UTP [cytosol]. (reversible) (No12), encoded by NUP58.
- 1.4245e-05 prot_P49792 [extracellular] + pmet_HMR_7796_REV [nucleus] -> UTP [cytosol]. (reversible) (No13), encoded by RANBP2.
- 7.0146e-10 prot_Q92621 [extracellular] + pmet_HMR_7796_REV [nucleus] -> UTP [cytosol]. (reversible) (No14), encoded by NUP205.
- 7.0146e-10 prot_Q8NFH5 [extracellular] + pmet_HMR_7796_REV [nucleus] -> UTP [cytosol]. (reversible) (No15), encoded by NUP35.
- 7.0146e-10 prot_Q9H1M0 [extracellular] + pmet_HMR_7796_REV [nucleus] -> UTP [cytosol]. (reversible) (No16), encoded by NUP62CL.
- 7.0146e-10 prot_P37198 [extracellular] + pmet_HMR_7796_REV [nucleus] -> UTP [cytosol]. (reversible) (No17), encoded by NUP62.
- pmet_HMR_7796 [cytosol] + 7.0146e-10 prot_Q9UKX7 [extracellular] -> UTP [nucleus]. (No2), encoded by NUP50.
- pmet_HMR_7796 [cytosol] + 7.0146e-10 prot_Q5SRE5 [extracellular] -> UTP [nucleus]. (No3), encoded by NUP188.
- pmet_HMR_7796 [cytosol] + 7.0146e-10 prot_Q8N1F7 [extracellular] -> UTP [nucleus]. (No4), encoded by NUP93.
- pmet_HMR_7796 [cytosol] + 7.0146e-10 prot_Q99567 [extracellular] -> UTP [nucleus]. (No5), encoded by NUP88.
- pmet_HMR_7796 [cytosol] + 7.0146e-10 prot_O75694 [extracellular] -> UTP [nucleus]. (No6), encoded by NUP155.
- pmet_HMR_7796 [cytosol] + 7.0146e-10 prot_P49790 [extracellular] -> UTP [nucleus]. (No7), encoded by NUP153.
- pmet_HMR_7796 [cytosol] + 7.0146e-10 prot_P35658 [extracellular] -> UTP [nucleus]. (No8), encoded by NUP214.
- pmet_HMR_7796 [cytosol] + 7.0146e-10 prot_Q8TEM1 [extracellular] -> UTP [nucleus]. (No9), encoded by NUP210.
- pmet_HMR_7796 [cytosol] + 7.0146e-10 prot_O15504 [extracellular] -> UTP [nucleus]. (No10), encoded by NUP42.
- pmet_HMR_7796 [cytosol] + 7.0146e-10 prot_Q7Z3B4 [extracellular] -> UTP [nucleus]. (No11), encoded by NUP54.
- pmet_HMR_7796 [cytosol] + 7.0146e-10 prot_Q9BVL2 [extracellular] -> UTP [nucleus]. (No12), encoded by NUP58.